Fatty acid metabolism - Methylogaea oryzae
KEGG pathway moz01212
Organism: Methylogaea oryzae (Prokaryotes > Bacteria > other Gammaproteobacteria > Methylogaea)
Genes are placed on KEGG's reference pathway by orthology. The organism may not use every step.
Only part of this genome's gene assignments is listed here.
Class: Pathway map

[Fatty acid biosynthesis, elongation (module M00083, complete in this genome)]
1) Acetyl-[acyl-carrier protein] + Malonyl-[acyl-carrier protein] => Acetoacetyl-[acp]. Acetyl-[acyl-carrier protein] + Malonyl-[acyl-carrier protein] <=> Acetoacetyl-[acp] + CO2 + Acyl-carrier protein (R04355, EC 2.3.1.179, 2.3.1.41). Catalysed by 3-oxoacyl-[acyl-carrier-protein] synthase I: MoryE10_18390, fabF_1 (MoryE10_24360), MoryE10_24620; 3-oxoacyl-[acyl-carrier-protein] synthase II: fabF1 (MoryE10_05940), fabF_2 (MoryE10_24590).
2) Acetoacetyl-[acp] => (3R)-3-Hydroxybutanoyl-[acyl-carrier protein]. (3R)-3-Hydroxybutanoyl-[acyl-carrier protein] + NADP+ <=> Acetoacetyl-[acp] + NADPH + H+ (R04533, EC 1.1.1.100). Catalysed by 3-oxoacyl-[acyl-carrier protein] reductase: fabG (MoryE10_05920), MoryE10_19310.
3) (3R)-3-Hydroxybutanoyl-[acyl-carrier protein] => But-2-enoyl-[acyl-carrier protein]. (3R)-3-Hydroxybutanoyl-[acyl-carrier protein] <=> But-2-enoyl-[acyl-carrier protein] + H2O (R04428, EC 4.2.1.59). Catalysed by 3-hydroxyacyl-[acyl-carrier protein] dehydratase / trans-2-decenoyl-[acyl-carrier protein] isomerase: fabA (MoryE10_18400); 3-hydroxyacyl-[acyl-carrier-protein] dehydratase: fabZ (MoryE10_13560).
4) But-2-enoyl-[acyl-carrier protein] => Butyryl-[acp]. Reaction R04429 or R04430.
5) Butyryl-[acp] + Malonyl-[acyl-carrier protein] => 3-Oxohexanoyl-[acp]. Butyryl-[acp] + Malonyl-[acyl-carrier protein] <=> 3-Oxohexanoyl-[acp] + CO2 + Acyl-carrier protein (R04952, EC 2.3.1.179, 2.3.1.41). Catalysed by 3-oxoacyl-[acyl-carrier-protein] synthase I: MoryE10_18390, fabF_1, MoryE10_24620; 3-oxoacyl-[acyl-carrier-protein] synthase II: fabF1, fabF_2.
6) 3-Oxohexanoyl-[acp] => (3R)-3-Hydroxyhexanoyl-[acyl-carrier protein]. (3R)-3-Hydroxyhexanoyl-[acyl-carrier protein] + NADP+ <=> 3-Oxohexanoyl-[acp] + NADPH + H+ (R04953, EC 1.1.1.100). Catalysed by 3-oxoacyl-[acyl-carrier protein] reductase: fabG, MoryE10_19310.
7) (3R)-3-Hydroxyhexanoyl-[acyl-carrier protein] => trans-Hex-2-enoyl-[acp]. (3R)-3-Hydroxyhexanoyl-[acyl-carrier protein] <=> trans-Hex-2-enoyl-[acp] + H2O (R04954, EC 4.2.1.59). Catalysed by 3-hydroxyacyl-[acyl-carrier protein] dehydratase / trans-2-decenoyl-[acyl-carrier protein] isomerase: fabA; 3-hydroxyacyl-[acyl-carrier-protein] dehydratase: fabZ.
8) trans-Hex-2-enoyl-[acp] => Hexanoyl-[acp]. Reaction R04955 or R04956.
9) Hexanoyl-[acp] + Malonyl-[acyl-carrier protein] => 3-Oxooctanoyl-[acp]. Hexanoyl-[acp] + Malonyl-[acyl-carrier protein] <=> 3-Oxooctanoyl-[acp] + CO2 + Acyl-carrier protein (R04957, EC 2.3.1.179, 2.3.1.41). Catalysed by 3-oxoacyl-[acyl-carrier-protein] synthase I: MoryE10_18390, fabF_1, MoryE10_24620; 3-oxoacyl-[acyl-carrier-protein] synthase II: fabF1, fabF_2.
10) 3-Oxooctanoyl-[acp] => (3R)-3-Hydroxyoctanoyl-[acyl-carrier protein]. (3R)-3-Hydroxyoctanoyl-[acyl-carrier protein] + NADP+ <=> 3-Oxooctanoyl-[acp] + NADPH + H+ (R04536, EC 1.1.1.100). Catalysed by 3-oxoacyl-[acyl-carrier protein] reductase: fabG, MoryE10_19310.
11) (3R)-3-Hydroxyoctanoyl-[acyl-carrier protein] => trans-Oct-2-enoyl-[acp]. (3R)-3-Hydroxyoctanoyl-[acyl-carrier protein] <=> trans-Oct-2-enoyl-[acp] + H2O (R04537, EC 4.2.1.59). Catalysed by 3-hydroxyacyl-[acyl-carrier protein] dehydratase / trans-2-decenoyl-[acyl-carrier protein] isomerase: fabA; 3-hydroxyacyl-[acyl-carrier-protein] dehydratase: fabZ.
12) trans-Oct-2-enoyl-[acp] => Octanoyl-[acp]. Reaction R04958 or R04959.
13) Octanoyl-[acp] + Malonyl-[acyl-carrier protein] => 3-Oxodecanoyl-[acp]. Octanoyl-[acp] + Malonyl-[acyl-carrier protein] <=> 3-Oxodecanoyl-[acp] + CO2 + Acyl-carrier protein (R04960, EC 2.3.1.179, 2.3.1.41). Catalysed by 3-oxoacyl-[acyl-carrier-protein] synthase I: MoryE10_18390, fabF_1, MoryE10_24620; 3-oxoacyl-[acyl-carrier-protein] synthase II: fabF1, fabF_2.
14) 3-Oxodecanoyl-[acp] => (3R)-3-Hydroxydecanoyl-[acyl-carrier protein]. (3R)-3-Hydroxydecanoyl-[acyl-carrier protein] + NADP+ <=> 3-Oxodecanoyl-[acp] + NADPH (R04534, EC 1.1.1.100). Catalysed by 3-oxoacyl-[acyl-carrier protein] reductase: fabG, MoryE10_19310.
15) (3R)-3-Hydroxydecanoyl-[acyl-carrier protein] => trans-Dec-2-enoyl-[acp]. (3R)-3-Hydroxydecanoyl-[acyl-carrier protein] <=> trans-Dec-2-enoyl-[acp] + H2O (R04535, EC 4.2.1.59). Catalysed by 3-hydroxyacyl-[acyl-carrier protein] dehydratase / trans-2-decenoyl-[acyl-carrier protein] isomerase: fabA; 3-hydroxyacyl-[acyl-carrier-protein] dehydratase: fabZ.
16) trans-Dec-2-enoyl-[acp] => Decanoyl-[acp]. Reaction R04961 or R04962.
17) Decanoyl-[acp] + Malonyl-[acyl-carrier protein] => 3-Oxododecanoyl-[acp]. Decanoyl-[acp] + Malonyl-[acyl-carrier protein] <=> 3-Oxododecanoyl-[acp] + CO2 + Acyl-carrier protein (R04963, EC 2.3.1.179, 2.3.1.41). Catalysed by 3-oxoacyl-[acyl-carrier-protein] synthase I: MoryE10_18390, fabF_1, MoryE10_24620; 3-oxoacyl-[acyl-carrier-protein] synthase II: fabF1, fabF_2.
18) 3-Oxododecanoyl-[acp] => (3R)-3-Hydroxydodecanoyl-[acyl-carrier protein]. (3R)-3-Hydroxydodecanoyl-[acyl-carrier protein] + NADP+ <=> 3-Oxododecanoyl-[acp] + NADPH + H+ (R04964, EC 1.1.1.100). Catalysed by 3-oxoacyl-[acyl-carrier protein] reductase: fabG, MoryE10_19310.
19) (3R)-3-Hydroxydodecanoyl-[acyl-carrier protein] => trans-Dodec-2-enoyl-[acp]. (3R)-3-Hydroxydodecanoyl-[acyl-carrier protein] <=> trans-Dodec-2-enoyl-[acp] + H2O (R04965, EC 4.2.1.59). Catalysed by 3-hydroxyacyl-[acyl-carrier protein] dehydratase / trans-2-decenoyl-[acyl-carrier protein] isomerase: fabA; 3-hydroxyacyl-[acyl-carrier-protein] dehydratase: fabZ.
20) trans-Dodec-2-enoyl-[acp] => Dodecanoyl-[acyl-carrier protein]. Reaction R04724 or R04725.
21) Dodecanoyl-[acyl-carrier protein] + Malonyl-[acyl-carrier protein] => 3-Oxotetradecanoyl-[acp]. Dodecanoyl-[acyl-carrier protein] + Malonyl-[acyl-carrier protein] <=> 3-Oxotetradecanoyl-[acp] + CO2 + Acyl-carrier protein (R04726, EC 2.3.1.179, 2.3.1.41). Catalysed by 3-oxoacyl-[acyl-carrier-protein] synthase I: MoryE10_18390, fabF_1, MoryE10_24620; 3-oxoacyl-[acyl-carrier-protein] synthase II: fabF1, fabF_2.
22) 3-Oxotetradecanoyl-[acp] => (3R)-3-Hydroxytetradecanoyl-[acyl-carrier protein]. (3R)-3-Hydroxytetradecanoyl-[acyl-carrier protein] + NADP+ <=> 3-Oxotetradecanoyl-[acp] + NADPH + H+ (R04566, EC 1.1.1.100). Catalysed by 3-oxoacyl-[acyl-carrier protein] reductase: fabG, MoryE10_19310.
23) (3R)-3-Hydroxytetradecanoyl-[acyl-carrier protein] => trans-Tetradec-2-enoyl-[acp]. (3R)-3-Hydroxytetradecanoyl-[acyl-carrier protein] <=> trans-Tetradec-2-enoyl-[acp] + H2O (R04568, EC 4.2.1.59). Catalysed by 3-hydroxyacyl-[acyl-carrier protein] dehydratase / trans-2-decenoyl-[acyl-carrier protein] isomerase: fabA; 3-hydroxyacyl-[acyl-carrier-protein] dehydratase: fabZ.
24) trans-Tetradec-2-enoyl-[acp] => Tetradecanoyl-[acp]. Reaction R04966 or R04967.
25) Tetradecanoyl-[acp] + Malonyl-[acyl-carrier protein] => 3-Oxohexadecanoyl-[acp]. Tetradecanoyl-[acp] + Malonyl-[acyl-carrier protein] <=> 3-Oxohexadecanoyl-[acp] + CO2 + Acyl-carrier protein (R04968, EC 2.3.1.179, 2.3.1.41). Catalysed by 3-oxoacyl-[acyl-carrier-protein] synthase I: MoryE10_18390, fabF_1, MoryE10_24620; 3-oxoacyl-[acyl-carrier-protein] synthase II: fabF1, fabF_2.
26) 3-Oxohexadecanoyl-[acp] => (3R)-3-Hydroxypalmitoyl-[acyl-carrier protein]. (3R)-3-Hydroxypalmitoyl-[acyl-carrier protein] + NADP+ <=> 3-Oxohexadecanoyl-[acp] + NADPH + H+ (R04543, EC 1.1.1.100). Catalysed by 3-oxoacyl-[acyl-carrier protein] reductase: fabG, MoryE10_19310.
27) (3R)-3-Hydroxypalmitoyl-[acyl-carrier protein] => trans-Hexadec-2-enoyl-[acp]. (3R)-3-Hydroxypalmitoyl-[acyl-carrier protein] <=> trans-Hexadec-2-enoyl-[acp] + H2O (R04544, EC 4.2.1.59). Catalysed by 3-hydroxyacyl-[acyl-carrier protein] dehydratase / trans-2-decenoyl-[acyl-carrier protein] isomerase: fabA; 3-hydroxyacyl-[acyl-carrier-protein] dehydratase: fabZ.
28) trans-Hexadec-2-enoyl-[acp] => Hexadecanoyl-[acp]. Reaction R04969 or R04970.

[Fatty acid biosynthesis, initiation (module M00082, complete in this genome)]
1) Acetyl-CoA => Malonyl-CoA. ATP + Acetyl-CoA + HCO3- <=> ADP + Orthophosphate + Malonyl-CoA (R00742, EC 6.4.1.2). Catalysed by acetyl-CoA carboxylase, biotin carboxylase subunit: accC (MoryE10_31390); acetyl-CoA carboxylase carboxyl transferase subunit alpha: accA (MoryE10_05570); acetyl-CoA carboxylase carboxyl transferase subunit beta: accD (MoryE10_16280); acetyl-CoA carboxylase biotin carboxyl carrier protein: accB (MoryE10_31400).
2) Malonyl-CoA => Malonyl-[acyl-carrier protein]. Malonyl-CoA + Acyl-carrier protein <=> CoA + Malonyl-[acyl-carrier protein] (R01626, EC 2.3.1.39). Catalysed by [acyl-carrier-protein] S-malonyltransferase: fabD (MoryE10_05910).
3) From the substrate of step 1: Acetyl-CoA => Acetyl-[acyl-carrier protein]. Reaction R01624.
4) Acetyl-[acyl-carrier protein] + Malonyl-[acyl-carrier protein] => Acetoacetyl-[acp]. Reaction R04355 (MoryE10_18390, fabF_1, MoryE10_24620, fabF1, fabF_2), as in step 1 of module M00083.
* Alternative to steps 3-4: Acetyl-CoA + Malonyl-[acyl-carrier protein] => Acetoacetyl-[acp]. Acetyl-CoA + Malonyl-[acyl-carrier protein] <=> Acetoacetyl-[acp] + CoA + CO2 (R10707, EC 2.3.1.180). Catalysed by 3-oxoacyl-[acyl-carrier-protein] synthase III: fabH (MoryE10_05900).

[Further reactions]
* Hexadecanoyl-[acp] => 3-Oxostearoyl-[acp]. Hexadecanoyl-[acp] + Malonyl-[acyl-carrier protein] <=> 3-Oxostearoyl-[acp] + Acyl-carrier protein + CO2 (R07762, EC 2.3.1.179, 2.3.1.41). Catalysed by 3-oxoacyl-[acyl-carrier-protein] synthase I: MoryE10_18390, fabF_1, MoryE10_24620; 3-oxoacyl-[acyl-carrier-protein] synthase II: fabF1, fabF_2.
* 3-Oxostearoyl-[acp] => (3R)-3-Hydroxyoctadecanoyl-[acyl-carrier protein]. 3-Oxostearoyl-[acp] + NADPH + H+ <=> (3R)-3-Hydroxyoctadecanoyl-[acyl-carrier protein] + NADP+ (R07763, EC 1.1.1.100). Catalysed by 3-oxoacyl-[acyl-carrier protein] reductase: fabG, MoryE10_19310.
* (3R)-3-Hydroxyoctadecanoyl-[acyl-carrier protein] => (2E)-Octadecenoyl-[acp]. (3R)-3-Hydroxyoctadecanoyl-[acyl-carrier protein] <=> (2E)-Octadecenoyl-[acp] + H2O (R07764, EC 2.3.1.-, 4.2.1.-). Catalysed by 3-hydroxyacyl-[acyl-carrier-protein] dehydratase: fabZ.

[Modules complete in this genome]
* Fatty acid biosynthesis, initiation (M00082)
* Fatty acid biosynthesis, elongation (M00083)
